Citrate cycle (TCA cycle) - Klebsiella pneumoniae subsp. pneumoniae KPNIH29
KEGG pathway kpv00020
Organism: Klebsiella pneumoniae subsp. pneumoniae KPNIH29 (Prokaryotes > Bacteria > Enterobacteria > Klebsiella)
Derived from the reference map by orthology, which does not show that the pathway is active here.
Class: Metabolism > Carbohydrate metabolism

The citrate cycle (TCA cycle, Krebs cycle) is an important aerobic pathway for the final steps of the oxidation of carbohydrates and fatty acids. The cycle starts with acetyl-CoA, the activated form of acetate, derived from glycolysis and pyruvate oxidation for carbohydrates and from beta oxidation of fatty acids. The two-carbon acetyl group in acetyl-CoA is transferred to the four-carbon compound of oxaloacetate to form the six-carbon compound of citrate. In a series of reactions two carbons in citrate are oxidized to CO2 and the reaction pathway supplies NADH for use in the oxidative phosphorylation and other metabolic processes. The pathway also supplies important precursor metabolites including 2-oxoglutarate. At the end of the cycle the remaining four-carbon part is transformed back to oxaloacetate. According to the genome sequence data, many organisms seem to lack genes for the full cycle, but contain genes for specific segments.

## Citrate cycle (TCA cycle, Krebs cycle) (module M00009, complete in this genome)
1. Acetyl-CoA + Oxaloacetate <=> Citrate. Citrate + CoA <=> Acetyl-CoA + H2O + Oxaloacetate (R00351, EC 2.3.3.1). Catalysed by citrate synthase: gltA (KPNIH29_06690), gltA (KPNIH29_08010).
2. Citrate <=> Isocitrate. Citrate <=> cis-Aconitate + H2O (R01325, EC 4.2.1.3). Catalysed by aconitate hydratase: KPNIH29_11095; aconitate hydratase 2 / 2-methylisocitrate dehydratase: KPNIH29_04465. Then: Isocitrate <=> cis-Aconitate + H2O (R01900, EC 4.2.1.3). Catalysed by aconitate hydratase: KPNIH29_11095; aconitate hydratase 2 / 2-methylisocitrate dehydratase: KPNIH29_04465. Alternatively: Citrate <=> Isocitrate (R01324, EC 4.2.1.3). Catalysed by aconitate hydratase: KPNIH29_11095; aconitate hydratase 2 / 2-methylisocitrate dehydratase: KPNIH29_04465.
3. Isocitrate => 2-Oxoglutarate. Isocitrate + NADP+ <=> Oxalosuccinate + NADPH + H+ (R01899, EC 1.1.1.42). Catalysed by isocitrate dehydrogenase: KPNIH29_10120. Then: Oxalosuccinate <=> 2-Oxoglutarate + CO2 (R00268, EC 1.1.1.42). Catalysed by isocitrate dehydrogenase: KPNIH29_10120. Alternatively: Isocitrate + NADP+ <=> 2-Oxoglutarate + CO2 + NADPH + H+ (R00267, EC 1.1.1.42). Catalysed by isocitrate dehydrogenase: KPNIH29_10120.
4. 2-Oxoglutarate + Enzyme N6-(lipoyl)lysine => [Dihydrolipoyllysine-residue succinyltransferase] S-succinyldihydrolipoyllysine. 2-Oxoglutarate + Thiamin diphosphate <=> 3-Carboxy-1-hydroxypropyl-ThPP + CO2 (R00621, EC 1.2.4.2). Catalysed by 2-oxoglutarate dehydrogenase E1 component: KPNIH29_08035. Then: 3-Carboxy-1-hydroxypropyl-ThPP + Enzyme N6-(lipoyl)lysine <=> [Dihydrolipoyllysine-residue succinyltransferase] S-succinyldihydrolipoyllysine + Thiamin diphosphate (R03316, EC 1.2.4.2). Catalysed by 2-oxoglutarate dehydrogenase E1 component: KPNIH29_08035. Alternatively: 2-Oxoglutarate + Enzyme N6-(lipoyl)lysine <=> [Dihydrolipoyllysine-residue succinyltransferase] S-succinyldihydrolipoyllysine + CO2 (R01700, EC 1.2.4.2). Catalysed by 2-oxoglutarate dehydrogenase E1 component: KPNIH29_08035.
5. [Dihydrolipoyllysine-residue succinyltransferase] S-succinyldihydrolipoyllysine <=> Succinyl-CoA + Enzyme N6-(dihydrolipoyl)lysine. Succinyl-CoA + Enzyme N6-(dihydrolipoyl)lysine <=> CoA + [Dihydrolipoyllysine-residue succinyltransferase] S-succinyldihydrolipoyllysine (R02570, EC 2.3.1.61). Catalysed by 2-oxoglutarate dehydrogenase E2 component (dihydrolipoamide succinyltransferase): KPNIH29_08040.
6. Enzyme N6-(dihydrolipoyl)lysine <=> Enzyme N6-(lipoyl)lysine. Enzyme N6-(dihydrolipoyl)lysine + NAD+ <=> Enzyme N6-(lipoyl)lysine + NADH + H+ (R07618, EC 1.8.1.4). Catalysed by dihydrolipoyl dehydrogenase: KPNIH29_04440.
7. Succinyl-CoA <=> Succinate. ATP + Succinate + CoA <=> ADP + Orthophosphate + Succinyl-CoA (R00405, EC 6.2.1.5). Catalysed by succinyl-CoA synthetase alpha subunit: KPNIH29_08050; succinyl-CoA synthetase beta subunit: sucC (KPNIH29_08045).
8. Succinate <=> Fumarate. Quinone + Succinate <=> Hydroquinone + Fumarate (R02164, EC 1.3.5.1). Catalysed by succinate dehydrogenase flavoprotein subunit: sdhA (KPNIH29_08025); succinate dehydrogenase iron-sulfur subunit: sdhB (KPNIH29_08030); succinate dehydrogenase cytochrome b subunit: sdhC (KPNIH29_08015); succinate dehydrogenase membrane anchor subunit: sdhD (KPNIH29_08020); succinate dehydrogenase flavoprotein subunit: KPNIH29_02150; succinate dehydrogenase iron-sulfur subunit: KPNIH29_02145; succinate dehydrogenase subunit C: KPNIH29_02140; succinate dehydrogenase subunit D: KPNIH29_02135.
9. Fumarate <=> (S)-Malate. (S)-Malate <=> Fumarate + H2O (R01082, EC 4.2.1.2). Catalysed by fumarate hydratase D: KPNIH29_15575; fumarate hydratase, class I: KPNIH29_12440, KPNIH29_12020; fumarate hydratase, class II: fumC (KPNIH29_12025).
10. (S)-Malate => Oxaloacetate. (S)-Malate + NAD+ <=> Oxaloacetate + NADH + H+ (R00342, EC 1.1.1.37). Catalysed by malate dehydrogenase: KPNIH29_23725. Alternatively: (S)-Malate + Quinone <=> Oxaloacetate + Hydroquinone (R00361, EC 1.1.5.4). Catalysed by malate dehydrogenase (quinone): KPNIH29_12485, KPNIH29_18430.

## Pyruvate oxidation, pyruvate => acetyl-CoA (module M00307, complete in this genome)
1. Pyruvate + Thiamin diphosphate => 2-(alpha-Hydroxyethyl)thiamine diphosphate. Pyruvate + Thiamin diphosphate <=> 2-(alpha-Hydroxyethyl)thiamine diphosphate + CO2 (R00014, EC 1.2.4.1). Catalysed by pyruvate dehydrogenase E1 component: aceE (KPNIH29_04430).
2. 2-(alpha-Hydroxyethyl)thiamine diphosphate + Enzyme N6-(lipoyl)lysine <=> [Dihydrolipoyllysine-residue acetyltransferase] S-acetyldihydrolipoyllysine + Thiamin diphosphate (R03270, EC 1.2.4.1). Catalysed by pyruvate dehydrogenase E1 component: aceE.
3. [Dihydrolipoyllysine-residue acetyltransferase] S-acetyldihydrolipoyllysine <=> Acetyl-CoA + Enzyme N6-(dihydrolipoyl)lysine. Acetyl-CoA + Enzyme N6-(dihydrolipoyl)lysine <=> CoA + [Dihydrolipoyllysine-residue acetyltransferase] S-acetyldihydrolipoyllysine (R02569, EC 2.3.1.12). Catalysed by pyruvate dehydrogenase E2 component (dihydrolipoyllysine-residue acetyltransferase): aceF (KPNIH29_04435).
  Alternative to steps 1-3: Pyruvate => Acetyl-CoA. Pyruvate + CoA + NAD+ <=> Acetyl-CoA + CO2 + NADH + H+ (R00209, EC 1.2.1.104). Catalysed by pyruvate dehydrogenase E1 component: aceE; dihydrolipoyl dehydrogenase: KPNIH29_04440; pyruvate dehydrogenase E2 component (dihydrolipoyllysine-residue acetyltransferase): aceF. Alternatively: 2 Reduced ferredoxin + Acetyl-CoA + CO2 + 2 H+ <=> 2 Oxidized ferredoxin + Pyruvate + CoA (R01196, EC 1.2.7.1). Catalysed by pyruvate-ferredoxin/flavodoxin oxidoreductase: KPNIH29_17520, KPNIH29_11655. Alternatively: Pyruvate + CoA + Oxidized flavodoxin <=> Acetyl-CoA + CO2 + Reduced flavodoxin (R10866, EC 1.2.8.1). Catalysed by pyruvate-ferredoxin/flavodoxin oxidoreductase: KPNIH29_17520, KPNIH29_11655.
4. Enzyme N6-(dihydrolipoyl)lysine <=> Enzyme N6-(lipoyl)lysine. Reaction R07618 (KPNIH29_04440), as in step 6 of module M00009.

## Further reactions
  Oxaloacetate => Phosphoenolpyruvate. ATP + Oxaloacetate <=> ADP + Phosphoenolpyruvate + CO2 (R00341, EC 4.1.1.49). Catalysed by phosphoenolpyruvate carboxykinase (ATP): KPNIH29_16375, KPNIH29_24385.

## Compounds on the reference map, across all species
Pyruvate; Acetyl-CoA; 2-Oxoglutarate; Oxaloacetate; Succinate; Thiamin diphosphate; Phosphoenolpyruvate; Succinyl-CoA; Fumarate; (S)-Malate; Citrate; Isocitrate; cis-Aconitate; 2-(alpha-Hydroxyethyl)thiamine diphosphate; Oxalosuccinate; 3-Carboxy-1-hydroxypropyl-ThPP; Enzyme N6-(lipoyl)lysine; Enzyme N6-(dihydrolipoyl)lysine; [Dihydrolipoyllysine-residue succinyltransferase] S-succinyldihydrolipoyllysine; [Dihydrolipoyllysine-residue acetyltransferase] S-acetyldihydrolipoyllysine

## Modules complete in this genome
  Citrate cycle, first carbon oxidation, oxaloacetate => 2-oxoglutarate (M00010)
  Citrate cycle, second carbon oxidation, 2-oxoglutarate => oxaloacetate (M00011)
  Gluconeogenesis, oxaloacetate => fructose-6P (M00003)
  Citrate cycle (TCA cycle, Krebs cycle) (M00009)
  Pyruvate oxidation, pyruvate => acetyl-CoA (M00307)

## Related pathways
  Glycolysis / Gluconeogenesis; Ascorbate and aldarate metabolism; Fatty acid biosynthesis; Fatty acid degradation; Oxidative phosphorylation; Arginine biosynthesis; Alanine, aspartate and glutamate metabolism; Valine, leucine and isoleucine degradation; Tyrosine metabolism; D-Amino acid metabolism; Glyoxylate and dicarboxylate metabolism
